Organism: Escherichia coli O55:H7 str. CB9615
Category: Metabolite Pathway / Metabolic
Propagated by homology from SMP0000815

Description:
The creation of L-proline in E. coli starts with L-glutamic acid being phosphorylated through an ATP driven glutamate 5-kinase resulting in a L-glutamic acid 5-phosphate. This compound is then reduced through an NADPH driven gamma glutamyl phosphate reductase resulting in the release of a phosphate, an NADP and a L-glutamic gamma-semialdehyde. L-glutamic gamma-semialdehyde is dehydrated spontaneously, resulting in a release of water,hydrogen ion and 1-Pyrroline-5-carboxylic acid. The latter compound is reduced by an NADPH driven pyrroline-5-carboxylate reductase which is then reduced to L-proline. L-proline works as a repressor of the pyrroline-5-carboxylate reductase enzyme and glutamate 5-kinase. Three genetic loci, proA, proB and proC control the biosynthesis of L-proline in E. coli.The pathway begins with a reaction that is catalyzed by γ-glutamyl kinase, which is encoded by proB. Next, NADPH-dependent reduction of γ-glutamyl phosphate to glutamate-5-semialdehyde, occurs through catalyzation by glutamate-5-semialdehyde dehydrogenase, encoded by proA. Following this, both enzymes join together in a multimeric bi-functional enzyme complex called γ-glutamyl kinase-GP-reductase multienzyme complex. This formation is thought to protect the highly labile glutamyl phosphate from the antagonistic nucleophilic and aqueous environment found in the cell. Finally, NADPH-dependent pyrroline-5-carboxylate reductase encoded by proC catalyzes the reduction of pyrroline 5-carboxylate into L-proline. Proline is metabolized in E. coli by returning to the form of L-glutamate, which is then degraded to α-ketoglutarate,which serves as an intermediary of the TCA cycle. Interestingly enough, L-glutamate, the obligate intermediate of the proline degradation pathway, is not able to serve as an outright source of carbon and energy for E. coli, because the rate at which glutamate transport supplies exogenous glutamate is not adequate. The process by which proline is turned into L-glutamate starts with L-proline interacting with ubiquinone through a bifunctional protein putA resulting in an ubiquinol, a hydrogen ion and a 1-pyrroline-5-carboxylic acid. The latter compound is then hydrated spontaneously resulting in a L-glutamic gamma-semialdehyde. This compound is then processed by interacting with water through an NAD driven bifunctional protein putA resulting in a hydrogen ion, NADH and L-glutamic acid.

References:
PMID 6089111, PMID 9278503, PMID 16738553, PMID 6296787, PMID 7966312, PMID 8905232

Pathway: Proline Metabolism (SMP0387528, PW396344)